A KEGG organism pathway
Organism: Nitrosopumilus zosterae (Prokaryotes > Archaea > Nitrososphaerota > Nitrosopumilus)
The steps and any description are KEGG's general ones. This genome's genes are matched to them by orthology.

## Reaction sequence 1
Step 1: Pyruvate => (S)-2-Acetolactate. (S)-2-Acetolactate + CO2 <=> 2 Pyruvate (R00226, EC 2.2.1.6). Catalysed by acetolactate synthase I/II/III large subunit: NZOSNM25_000804; acetolactate synthase I/III small subunit: NZOSNM25_000805.
Step 2: (S)-2-Acetolactate <=> 3-Hydroxy-3-methyl-2-oxobutanoic acid (R05071, EC 1.1.1.86). Catalysed by ketol-acid reductoisomerase: NZOSNM25_000913.
Step 3: 3-Hydroxy-3-methyl-2-oxobutanoic acid => (R)-2,3-Dihydroxy-3-methylbutanoate. (R)-2,3-Dihydroxy-3-methylbutanoate + NADP+ <=> 3-Hydroxy-3-methyl-2-oxobutanoic acid + NADPH + H+ (R04440, EC 1.1.1.86). Catalysed by ketol-acid reductoisomerase: NZOSNM25_000913.
* Alternative to steps 2-3: (S)-2-Acetolactate => (R)-2,3-Dihydroxy-3-methylbutanoate. (R)-2,3-Dihydroxy-3-methylbutanoate + NADP+ <=> (S)-2-Acetolactate + NADPH + H+ (R04439, EC 1.1.1.86). Catalysed by ketol-acid reductoisomerase: NZOSNM25_000913.
Step 4: (R)-2,3-Dihydroxy-3-methylbutanoate => 3-Methyl-2-oxobutanoic acid. (R)-2,3-Dihydroxy-3-methylbutanoate <=> 3-Methyl-2-oxobutanoic acid + H2O (R04441, EC 4.2.1.9). Catalysed by dihydroxy-acid dehydratase: NZOSNM25_001038.
Step 5: 3-Methyl-2-oxobutanoic acid <=> L-Valine. L-Valine + 2-Oxoglutarate <=> 3-Methyl-2-oxobutanoic acid + L-Glutamate (R01214, EC 2.6.1.42). Catalysed by branched-chain amino acid aminotransferase: NZOSNM25_001805, NZOSNM25_001891.
Step 6: New starting compound: 2-Oxobutanoate => (S)-2-Aceto-2-hydroxybutanoate. Pyruvate + 2-Oxobutanoate <=> (S)-2-Aceto-2-hydroxybutanoate + CO2 (R08648, EC 2.2.1.6). Catalysed by acetolactate synthase I/II/III large subunit: NZOSNM25_000804; acetolactate synthase I/III small subunit: NZOSNM25_000805.
Step 7: (S)-2-Aceto-2-hydroxybutanoate <=> (R)-3-Hydroxy-3-methyl-2-oxopentanoate (R05069, EC 1.1.1.86). Catalysed by ketol-acid reductoisomerase: NZOSNM25_000913.
Step 8: (R)-3-Hydroxy-3-methyl-2-oxopentanoate => (R)-2,3-Dihydroxy-3-methylpentanoate. (R)-2,3-Dihydroxy-3-methylpentanoate + NADP+ <=> (R)-3-Hydroxy-3-methyl-2-oxopentanoate + NADPH + H+ (R05068, EC 1.1.1.86). Catalysed by ketol-acid reductoisomerase: NZOSNM25_000913.
Step 9: (R)-2,3-Dihydroxy-3-methylpentanoate => (S)-3-Methyl-2-oxopentanoic acid. (R)-2,3-Dihydroxy-3-methylpentanoate <=> (S)-3-Methyl-2-oxopentanoic acid + H2O (R05070, EC 4.2.1.9). Catalysed by dihydroxy-acid dehydratase: NZOSNM25_001038.
Step 10: (S)-3-Methyl-2-oxopentanoic acid <=> L-Isoleucine. L-Isoleucine + 2-Oxoglutarate <=> (S)-3-Methyl-2-oxopentanoic acid + L-Glutamate (R02199, EC 2.6.1.42). Catalysed by branched-chain amino acid aminotransferase: NZOSNM25_001805, NZOSNM25_001891.

## Reaction sequence 2
Step 1: L-2-Aminoadipate => LysW-gamma-L-alpha-aminoadipate. L-2-Aminoadipate + alpha-Aminoadipate carrier protein LysW + ATP <=> LysW-gamma-L-alpha-aminoadipate + ADP + Orthophosphate (R09775, EC 6.3.2.43). Catalysed by [lysine-biosynthesis-protein LysW]---L-2-aminoadipate ligase: NZOSNM25_000516, NZOSNM25_000523.
Step 2: LysW-gamma-L-alpha-aminoadipate => LysW-gamma-L-alpha-aminoadipyl 6-phosphate. LysW-gamma-L-alpha-aminoadipate + ATP <=> LysW-gamma-L-alpha-aminoadipyl 6-phosphate + ADP (R09776, EC 2.7.2.17). Catalysed by [amino group carrier protein]-L-2-aminoadipate/L-glutamate 6-kinase: NZOSNM25_000521.
Step 3: LysW-gamma-L-alpha-aminoadipyl 6-phosphate => LysW-gamma-L-alpha-aminoadipate 6-semialdehyde. LysW-gamma-L-alpha-aminoadipyl 6-phosphate + NADPH + H+ <=> LysW-gamma-L-alpha-aminoadipate 6-semialdehyde + NADP+ + Orthophosphate (R09777, EC 1.2.1.103). Catalysed by [amino group carrier protein]-6-phospho-L-2-aminoadipate/5-phospho-L-glutamate reductase: NZOSNM25_000522.
Step 4: LysW-gamma-L-alpha-aminoadipate 6-semialdehyde => LysW-gamma-L-lysine. LysW-gamma-L-alpha-aminoadipate 6-semialdehyde + L-Glutamate <=> LysW-gamma-L-lysine + 2-Oxoglutarate (R09778, EC 2.6.1.118). Catalysed by [amino-group carrier protein]-gamma-(L-lysyl/L-ornithyl)-L-glutamate aminotransferase: NZOSNM25_000520.
Step 5: LysW-gamma-L-lysine => L-Lysine. LysW-gamma-L-lysine + H2O <=> L-Lysine + alpha-Aminoadipate carrier protein LysW (R09779, EC 3.5.1.130). Catalysed by [amino group carrier protein]-lysine/ornithine hydrolase: NZOSNM25_000515.

## Reaction sequence 3
Step 1: Oxaloacetate + Acetyl-CoA => Citrate. Citrate + CoA <=> Acetyl-CoA + H2O + Oxaloacetate (R00351, EC 2.3.3.1). Catalysed by citrate synthase: NZOSNM25_000784.
Step 2: Citrate => Isocitrate. Citrate <=> cis-Aconitate + H2O (R01325, EC 4.2.1.3). Catalysed by aconitate hydratase: NZOSNM25_000312. Then: Isocitrate <=> cis-Aconitate + H2O (R01900, EC 4.2.1.3). Catalysed by aconitate hydratase: NZOSNM25_000312. Alternatively: Citrate <=> Isocitrate (R01324, EC 4.2.1.3). Catalysed by aconitate hydratase: NZOSNM25_000312.
Step 3: Isocitrate => 2-Oxoglutarate. Isocitrate + NAD+ <=> 2-Oxoglutarate + CO2 + NADH + H+ (R00709, EC 1.1.1.41). Catalysed by isocitrate dehydrogenase (NAD+): NZOSNM25_000405.

## Reaction sequence 4
Step 1: 3-Methyl-2-oxobutanoic acid + Acetyl-CoA => alpha-Isopropylmalate. alpha-Isopropylmalate + CoA <=> Acetyl-CoA + 3-Methyl-2-oxobutanoic acid + H2O (R01213, EC 2.3.3.13). Catalysed by 2-isopropylmalate synthase: NZOSNM25_000806.
Step 2: alpha-Isopropylmalate => (2R,3S)-3-Isopropylmalate. alpha-Isopropylmalate <=> 2-Isopropylmaleate + H2O (R03968, EC 4.2.1.33). Catalysed by 3-isopropylmalate/(R)-2-methylmalate dehydratase large subunit: NZOSNM25_001598, NZOSNM25_001600; 3-isopropylmalate/(R)-2-methylmalate dehydratase small subunit: NZOSNM25_001597, NZOSNM25_001599. Then: (2R,3S)-3-Isopropylmalate <=> 2-Isopropylmaleate + H2O (R04001, EC 4.2.1.33). Catalysed by 3-isopropylmalate/(R)-2-methylmalate dehydratase large subunit: NZOSNM25_001598, NZOSNM25_001600; 3-isopropylmalate/(R)-2-methylmalate dehydratase small subunit: NZOSNM25_001597, NZOSNM25_001599.
Step 3: (2R,3S)-3-Isopropylmalate => 4-Methyl-2-oxopentanoate. (2R,3S)-3-Isopropylmalate + NAD+ <=> (2S)-2-Isopropyl-3-oxosuccinate + NADH + H+ (R04426, EC 1.1.1.85). Catalysed by 3-isopropylmalate dehydrogenase: NZOSNM25_000807. Then: 4-Methyl-2-oxopentanoate + CO2 <=> (2S)-2-Isopropyl-3-oxosuccinate (R01652). Non-enzymatic.

## Reaction sequence 5 (genes listed for only part of it)
Step 1: L-Glutamate => LysW-L-glutamate. Reaction R10929. No gene is listed for this step.
Step 2: LysW-L-glutamate => LysW-L-glutamyl 5-phosphate. LysW-L-glutamate + ATP <=> LysW-L-glutamyl 5-phosphate + ADP (R10930, EC 2.7.2.19). Catalysed by [amino group carrier protein]-L-2-aminoadipate/L-glutamate 6-kinase: NZOSNM25_000521.
Step 3: LysW-L-glutamyl 5-phosphate => LysW-L-glutamate 5-semialdehyde. LysW-L-glutamyl 5-phosphate + NADPH + H+ <=> LysW-L-glutamate 5-semialdehyde + NADP+ + Orthophosphate (R10931, EC 1.2.1.106). Catalysed by [amino group carrier protein]-6-phospho-L-2-aminoadipate/5-phospho-L-glutamate reductase: NZOSNM25_000522.
Step 4: LysW-L-glutamate 5-semialdehyde => LysW-L-ornithine. LysW-L-glutamate 5-semialdehyde + L-Glutamate <=> LysW-L-ornithine + 2-Oxoglutarate (R10932, EC 2.6.1.-). Catalysed by [amino-group carrier protein]-gamma-(L-lysyl/L-ornithyl)-L-glutamate aminotransferase: NZOSNM25_000520.
Step 5: LysW-L-ornithine => L-Ornithine. LysW-L-ornithine + H2O <=> L-Ornithine + alpha-Aminoadipate carrier protein LysW (R10933, EC 3.5.1.132). Catalysed by [amino group carrier protein]-lysine/ornithine hydrolase: NZOSNM25_000515.

## Reaction sequence 6 (genes listed for only part of it)
Step 1: Pyruvate => (R)-2-Methylmalate. Reaction R07399. No gene is listed for this step.
Step 2: (R)-2-Methylmalate => 2-Methylmaleate. (R)-2-Methylmalate <=> 2-Methylmaleate + H2O (R03896, EC 4.2.1.35). Catalysed by 3-isopropylmalate/(R)-2-methylmalate dehydratase large subunit: NZOSNM25_001598, NZOSNM25_001600; 3-isopropylmalate/(R)-2-methylmalate dehydratase small subunit: NZOSNM25_001597, NZOSNM25_001599.
Step 3: 2-Methylmaleate => D-erythro-3-Methylmalate. 2-Methylmaleate + H2O <=> D-erythro-3-Methylmalate (R03898, EC 4.2.1.35). Catalysed by 3-isopropylmalate/(R)-2-methylmalate dehydratase large subunit: NZOSNM25_001598, NZOSNM25_001600; 3-isopropylmalate/(R)-2-methylmalate dehydratase small subunit: NZOSNM25_001597, NZOSNM25_001599.
Step 4: D-erythro-3-Methylmalate => 2-Oxobutanoate. 2-Oxobutanoate + CO2 + NADH + H+ <=> D-erythro-3-Methylmalate + NAD+ (R00994, EC 1.1.1.85). Catalysed by 3-isopropylmalate dehydrogenase: NZOSNM25_000807.

## Further reactions
* L-Aspartate => 4-Phospho-L-aspartate. ATP + L-Aspartate <=> ADP + 4-Phospho-L-aspartate (R00480, EC 2.7.2.4). Catalysed by aspartate kinase: NZOSNM25_000053, NZOSNM25_001893.
* 4-Phospho-L-aspartate => L-Aspartate 4-semialdehyde. L-Aspartate 4-semialdehyde + Orthophosphate + NADP+ <=> 4-Phospho-L-aspartate + NADPH + H+ (R02291, EC 1.2.1.11). Catalysed by aspartate-semialdehyde dehydrogenase: NZOSNM25_000200.
* 2-Oxoglutarate <=> L-Glutamate. L-Alanine + 2-Oxoglutarate <=> Pyruvate + L-Glutamate (R00258, EC 2.6.1.2). Catalysed by alanine-synthesizing transaminase: NZOSNM25_001915.
* Links 2-Oxoglutarate + L-Phenylalanine and L-Glutamate + Phenylpyruvate. L-Phenylalanine + 2-Oxoglutarate <=> Phenylpyruvate + L-Glutamate (R00694, EC 2.6.1.1). Catalysed by aspartate aminotransferase: NZOSNM25_001059, NZOSNM25_001466.
* Links 2-Oxoglutarate + L-Tyrosine and L-Glutamate + 3-(4-Hydroxyphenyl)pyruvate. L-Tyrosine + 2-Oxoglutarate <=> 3-(4-Hydroxyphenyl)pyruvate + L-Glutamate (R00734, EC 2.6.1.1). Catalysed by aspartate aminotransferase: NZOSNM25_001059, NZOSNM25_001466.
* 2-Oxoglutarate => Succinyl-CoA. 2 Reduced ferredoxin + Succinyl-CoA + CO2 + 2 H+ <=> 2 Oxidized ferredoxin + 2-Oxoglutarate + CoA (R01197, EC 1.2.7.11, 1.2.7.3). Catalysed by 2-oxoglutarate/2-oxoacid ferredoxin oxidoreductase subunit alpha: NZOSNM25_001609; 2-oxoglutarate/2-oxoacid ferredoxin oxidoreductase subunit beta: NZOSNM25_001608.
* Pyruvate => Acetyl-CoA. 2 Reduced ferredoxin + Acetyl-CoA + CO2 + 2 H+ <=> 2 Oxidized ferredoxin + Pyruvate + CoA (R01196, EC 1.2.7.11). Catalysed by 2-oxoglutarate/2-oxoacid ferredoxin oxidoreductase subunit alpha: NZOSNM25_001609; 2-oxoglutarate/2-oxoacid ferredoxin oxidoreductase subunit beta: NZOSNM25_001608.
* 2-Oxobutanoate <=> (S)-2-Aminobutanoate. (S)-2-Aminobutanoate + 2-Oxoglutarate <=> 2-Oxobutanoate + L-Glutamate (R10991, EC 2.6.1.42). Catalysed by branched-chain amino acid aminotransferase: NZOSNM25_001805, NZOSNM25_001891.
* Oxaloacetate <=> L-Aspartate. L-Aspartate + 2-Oxoglutarate <=> Oxaloacetate + L-Glutamate (R00355, EC 2.6.1.1). Catalysed by aspartate aminotransferase: NZOSNM25_001059, NZOSNM25_001466.
* alpha-Isopropylmalate => (2R,3S)-3-Isopropylmalate. (2R,3S)-3-Isopropylmalate <=> alpha-Isopropylmalate (R10170, EC 4.2.1.33). Catalysed by 3-isopropylmalate/(R)-2-methylmalate dehydratase large subunit: NZOSNM25_001598, NZOSNM25_001600; 3-isopropylmalate/(R)-2-methylmalate dehydratase small subunit: NZOSNM25_001597, NZOSNM25_001599.
* (2R,3S)-3-Isopropylmalate => 4-Methyl-2-oxopentanoate. (2R,3S)-3-Isopropylmalate + NAD+ <=> 4-Methyl-2-oxopentanoate + CO2 + NADH + H+ (R10052, EC 1.1.1.85). Catalysed by 3-isopropylmalate dehydrogenase: NZOSNM25_000807.
* 4-Methyl-2-oxopentanoate <=> L-Leucine. L-Leucine + 2-Oxoglutarate <=> 4-Methyl-2-oxopentanoate + L-Glutamate (R01090, EC 2.6.1.42). Catalysed by branched-chain amino acid aminotransferase: NZOSNM25_001805, NZOSNM25_001891.
* 2-(2'-Methylthio)ethylmalic acid <=> 3-(2'-Methylthio)ethylmalic acid (R08620, EC 4.2.1.170). Catalysed by 3-isopropylmalate/(R)-2-methylmalate dehydratase large subunit: NZOSNM25_001598, NZOSNM25_001600.
* Links 2-Oxo-5-methylthiopentanoic acid and Homomethionine. 2-Oxo-5-methylthiopentanoic acid + L-Amino acid <=> Homomethionine + 2-Oxo acid (R08622, EC 2.6.1.-). Catalysed by branched-chain amino acid aminotransferase: NZOSNM25_001805, NZOSNM25_001891.
* 2-(3'-Methylthio)propylmalic acid <=> 3-(3'-Methylthio)propylmalic acid (R08624, EC 4.2.1.170). Catalysed by 3-isopropylmalate/(R)-2-methylmalate dehydratase large subunit: NZOSNM25_001598, NZOSNM25_001600.
* Links 2-Oxo-6-methylthiohexanoic acid and Dihomomethionine. 2-Oxo-6-methylthiohexanoic acid + L-Amino acid <=> Dihomomethionine + 2-Oxo acid (R08626, EC 2.6.1.-). Catalysed by branched-chain amino acid aminotransferase: NZOSNM25_001805, NZOSNM25_001891.
* 2-(4'-Methylthio)butylmalic acid <=> 3-(4'-Methylthio)butylmalic acid (R08628, EC 4.2.1.170). Catalysed by 3-isopropylmalate/(R)-2-methylmalate dehydratase large subunit: NZOSNM25_001598, NZOSNM25_001600.
* 2-(5'-Methylthio)pentylmalic acid <=> 3-(5'-Methylthio)pentylmalic acid (R08634, EC 4.2.1.170). Catalysed by 3-isopropylmalate/(R)-2-methylmalate dehydratase large subunit: NZOSNM25_001598, NZOSNM25_001600.
* 2-(6'-Methylthio)hexylmalic acid <=> 3-(6'-Methylthio)hexylmalic acid (R08641, EC 4.2.1.170). Catalysed by 3-isopropylmalate/(R)-2-methylmalate dehydratase large subunit: NZOSNM25_001598, NZOSNM25_001600.
* 2-(7'-Methylthio)heptylmalic acid <=> 3-(7'-Methylthio)heptylmalic acid (R08645, EC 4.2.1.170). Catalysed by 3-isopropylmalate/(R)-2-methylmalate dehydratase large subunit: NZOSNM25_001598, NZOSNM25_001600.

Name of this pathway: 2-Oxocarboxylic acid metabolism - Nitrosopumilus zosterae
KEGG pathway nzt01210
Class: Pathway map

## Modules complete in this genome
* Valine/isoleucine biosynthesis, pyruvate => valine / 2-oxobutanoate => isoleucine (M00019)
* Lysine biosynthesis, mediated by LysW, 2-aminoadipate => lysine (M00031)
* Citrate cycle, first carbon oxidation, oxaloacetate => 2-oxoglutarate (M00010)
* Leucine biosynthesis, 2-oxoisovalerate => 2-oxoisocaproate (M00432)
